blankName (saracardoso/Metabolic_Models): Glycolysis / Gluconeogenesis
Organism: Homo sapiens
40 reactions and 81 genes.

- ethanol + NAD+ => acetaldehyde + H+ + NADH in the cytosol. MAR03905 (EC 1.1.1.1, 1.1.1.71), encoded by ADHFE1 or ADH6 or PTGR3 or ADH1A or ADH7 or ADH1B or ADH5 or ADH4 or ADH1C. PMID 10868354, 12491384, 12818203, 14674758, 15289102, 15299346, 15327949, 15682493, 15713978. Closed in the default model.
- acetaldehyde + H2O + NADP+ => acetate + 2 H+ + NADPH in the cytosol. MAR04283 (EC 1.2.1.5), encoded by ALDH3B1 or ALDH3A1 or ALDH3B2 or ALDH1A3. PMID 16411662, 2060039, 7779080, 8155713, 8605195, 9228057. Closed in the default model.
- acetate + ATP + CoA => acetyl-CoA + AMP + PPi in the cytosol. MAR04097 (EC 6.2.1.1), encoded by ACSS2. PMID 10843999, 11150295, 2884217, 4737256, 5995.
- acetate + ATP + H+ => acetyl adenylate + PPi in the cytosol. MAR04133 (EC 6.2.1.1), encoded by ACSS2. PMID 10843999, 14086739, 238571, 2901103.
- acetyl adenylate + CoA => acetyl-CoA + AMP + H+ in the cytosol. MAR04108 (EC 6.2.1.1), encoded by ACSS2. PMID 10843999, 14086739, 238571, 2901103.
- ethanol + NADP+ => acetaldehyde + H+ + NADPH in the cytosol. MAR03907 (EC 1.1.1.2), encoded by AKR1A1.
- CoA + NAD+ + pyruvate => acetyl-CoA + CO2 + NADH in the mitochondria. MAR04137 (EC 1.2.4.1, 2.3.1.12, 1.8.1.4, 1.2.1.51), encoded by DLD and PDHX and (PDHA1 or PDHA2) and DLAT and PDHB. PMID 11079566, 2643922, 8548923, 2249846.
- H+ + NADH + pyruvate <=> L-lactate + NAD+ in the peroxisome. MAR04281 (EC 1.1.1.27), encoded by LDHB or LDHA or UEVLD or LDHC or LDHAL6A or LDHAL6B. PMID 12042361, 17045662, 7449128, 9927705.
- acetaldehyde + H2O + NAD+ => acetate + 2 H+ + NADH in the mitochondria. MAR08357 (EC 1.2.1.3), encoded by ALDH3A2 or ALDH2 or ALDH1B1 or ALDH9A1 or ALDH7A1. Closed in the default model.
- acetate + ATP + CoA => acetyl-CoA + AMP + PPi in the mitochondria. MAR04099 (EC 6.2.1.1), encoded by ACSS3 or ACSS1. PMID 10843999, 11150295, 2884217, 4737256, 5995. Closed in the default model.
- H2O + methylglyoxal + NADP+ => 2 H+ + NADPH + pyruvate in the cytosol. MAR04360 (EC 1.2.1.49), encoded by PTGR3. PMID 20958, 4383524, 4391087, 6014, 7107625, 7107626, 7144586, 7763257, 7993370.
- H+ + NADH + pyruvate => L-lactate + NAD+ in the cytosol. MAR04388 (EC 1.1.1.27), encoded by LDHB or LDHA or UEVLD or LDHC or LDHAL6A or LDHAL6B. PMID 12042361, 17045662, 7449128, 9927705. Closed in the default model.
- 2-phospho-D-glycerate => H2O + PEP in the cytosol. MAR04363 (EC 4.2.1.11), encoded by ENO1 or ENO3 or ENO2. PMID 3536714, 7357031. Closed in the default model.
- ADP + H+ + PEP => ATP + pyruvate in the cytosol. MAR04358 (EC 2.7.1.40), encoded by PKM or TMEM54 or PKLR or HCN3. PMID 1009117, 7154942. Closed in the default model.
- 2-phospho-D-glycerate <=> 3-phospho-D-glycerate in the cytosol. MAR04365 (EC 5.4.2.11), encoded by PGAM2 or PGAM1 or BPGM or PGAM4. PMID 2840859, 6322090, 9688259.
- 1,3-bisphospho-D-glycerate + ADP <=> 3-phospho-D-glycerate + ATP in the cytosol. MAR04368 (EC 2.7.2.3), encoded by CRISP3 or PGK1 or MIA3 or PGK2. PMID 367367, 4203909.
- 1,3-bisphospho-D-glycerate + H2O => 3-phospho-D-glycerate + H+ + Pi in the cytosol. MAR04370 (EC 3.6.1.7), encoded by ACYP1 or ACYP2.
- 1,3-bisphospho-D-glycerate => 2,3-bisphospho-D-glycerate + H+ in the cytosol. MAR04371 (EC 5.4.2.1, 5.4.2.4), encoded by PGAM2 or PGAM1 or BPGM or PGAM4.
- 2,3-bisphospho-D-glycerate + H2O => 3-phospho-D-glycerate + Pi in the cytosol. MAR04372 (EC 3.1.3.13), encoded by BPGM.
- 1,3-bisphospho-D-glycerate + H+ + NADH <=> GAP + NAD+ + Pi in the cytosol. MAR04373 (EC 1.2.1.12), encoded by GAPDHS or GAPDH. PMID 12027953, 14993695, 3370218, 7144574.
- DHAP + GAP <=> fructose-1,6-bisphosphate in the cytosol. MAR04375 (EC 4.1.2.13), encoded by ALDOC or ALDOB or ALDOA or LOC112694756. PMID 10641038, 10797566, 12417303, 12676688, 1392515, 2752067.
- fructose-1,6-bisphosphate + H2O => fructose-6-phosphate + Pi in the cytosol. MAR04377 (EC 3.1.3.11), encoded by FBP2 or FBP1. PMID 15295071, 214743, 3032541. Closed in the default model.
- ATP + fructose-6-phosphate => ADP + fructose-1,6-bisphosphate + H+ in the cytosol. MAR04379 (EC 2.7.1.11), encoded by PFKP or PFKL or PFKM. PMID 12049998, 5667967. Closed in the default model.
- fructose-6-phosphate + UTP => fructose-1,6-bisphosphate + H+ + UDP in the cytosol. MAR04301 (EC 2.7.1.11), encoded by PFKP or PFKL or PFKM or CFAP410. PMID 11945275, 4276999. Closed in the default model.
- fructose-6-phosphate <=> glucose-6-phosphate in the cytosol. MAR04381 (EC 5.3.1.9), encoded by GPI. PMID 2272676, 2843500.
- glucose-1-phosphate <=> glucose-6-phosphate in the cytosol. MAR04396 (EC 5.4.2.2, 5.4.2.5, 5.4.2.6, 5.2.2.2), encoded by PGM1 or PGM5 or PGM2. PMID 600270.
- beta-D-glucose-6-phosphate <=> glucose-6-phosphate in the cytosol. MAR07748 (EC 5.3.1.9), encoded by GPI.
- beta-D-glucose-6-phosphate <=> fructose-6-phosphate in the cytosol. MAR07749 (EC 5.3.1.9), encoded by GPI.
- DHAP <=> GAP in the cytosol. MAR04391 (EC 5.3.1.1), encoded by TPI1. PMID 1168838, 15262334, 15522269, 1959537, 2339591.
- glucose-6-phosphate + H2O => glucose + Pi in the endoplasmic reticulum. MAR04521 (EC 3.1.3.9), encoded by G6PC1 or G6PC3 or G6PC2. PMID 12101013, 12485600, 1662952, 6291517, 6321405, 6935637.
- H+ + lipoamide + pyruvate => CO2 + S-acetyldihydrolipoamide in the mitochondria. MAR06410 (EC 1.2.4.1), encoded by (PDHA1 and PDHB) or (PDHA2 and PDHB). PMID 18032470, 2323578, 2748588.
- CoA + S-acetyldihydrolipoamide => acetyl-CoA + dihydrolipoamide in the mitochondria. MAR06412 (EC 2.3.1.12), encoded by (DLD and PDHA1 and DLAT and PDHB) or (DLD and DLAT and PDHA2 and PDHB). PMID 12108679, 14741190.
- beta-D-glucose <=> glucose in the cytosol. MAR07745 (EC 5.1.3.3), encoded by GALM.
- ATP + glucose => ADP + glucose-6-phosphate + H+ in the cytosol. MAR04394 (EC 2.7.1.1, 2.7.1.2, 2.7.1.147), encoded by GCK or HKDC1 or HK1 or ADPGK or HK2 or HK3. PMID 16906315, 7061426, 7150652, 8717435. Closed in the default model.
- ATP + beta-D-glucose => ADP + beta-D-glucose-6-phosphate + H+ in the cytosol. MAR07746 (EC 2.7.1.1, 2.7.1.2), encoded by GCK or HKDC1 or HK1 or HK2 or HK3. Closed in the default model.
- ADP + beta-D-glucose => AMP + beta-D-glucose-6-phosphate + H+ in the cytosol. MAR07747 (EC 2.7.1.147), encoded by ADPGK.
- ethanol + H2O2 => acetaldehyde + 2 H2O in the peroxisome. MAR08360 (EC 1.11.1.6), encoded by CAT.
- ethanol + H+ + NADPH + O2 => acetaldehyde + 2 H2O + NADP+ in the cytosol. MAR08757, encoded by CYP2E1. Closed in the default model.
- FAD [mitochondria] + sn-glycerol-3-phosphate [cytosol] => DHAP [cytosol] + FADH2 [mitochondria]. Glycerol-3-Phosphate Dehydrogenase (FAD), Mitochondrial (EC 1.1.99.5), encoded by GPD2. PMID 11385633, 8549872.
- DHAP + erythrose-4-phosphate => sedoheptulose-1,7-bisphosphate in the cytosol. MAR04355 (EC 4.1.2.13), encoded by ALDOC or ALDOB or ALDOA or LOC112694756. PMID 10214945, 2198022, 4052378, 4084320, 6952783.

Genes: ADHFE1, ADH6, PTGR3, ADH1A, ADH7, ADH1B, ADH5, ADH4, ADH1C, AKR1A1, ACSS2, ACSS3, ACSS1, DLD, PDHX, PDHA1, PDHA2, DLAT, PDHB, LDHB, LDHA, UEVLD, LDHC, LDHAL6A, LDHAL6B, ALDH3B1, ALDH3A1, ALDH3B2, ALDH1A3, ALDH3A2, ALDH2, ALDH1B1, ALDH9A1, ALDH7A1, PFKP, PFKL, PFKM, CFAP410, ALDOC, ALDOB, ALDOA, LOC112694756, PKM, TMEM54, PKLR, HCN3, ENO1, ENO3, ENO2, PGAM2, PGAM1, BPGM, PGAM4, CRISP3, PGK1, MIA3, PGK2, ACYP1, ACYP2, GAPDHS, GAPDH, FBP2, FBP1, GPI, TPI1, GCK, HKDC1, HK1, ADPGK, HK2, HK3, PGM1, PGM5, PGM2, G6PC1, G6PC3, G6PC2, GALM, CAT, CYP2E1, GPD2